LF82 (PaulineGHG/aucomana): L-cysteine biosynthesis VI (reverse transsulfuration)
Organism: an organism or community that the file does not name
3 reactions and 3 genes.

reaction | equation | compartment | EC | gene rule | PMID
ADENOSYLHOMOCYSTEINE-NUCLEOSIDASE-RXN: MTA/SAH nucleosidase | S-adenosyl-L-homocysteine + H2O => S-ribosyl-L-homocysteine + adenine | cytosol | - | LF82_1409 | -
RIBOSYLHOMOCYSTEINASE-RXN: S-ribosylhomocysteine lyase | S-ribosyl-L-homocysteine => L-homocysteine + autoinducer 2 | cytosol | - | LF82_1237 | -
O-SUCCHOMOSERLYASE-RXN: Cystathionine gamma-synthase | O-succinyl-L-homoserine + L-cysteine <=> L-cystathionine + H+ + succinate | cytosol | - | LF82_1318 | -